One subsystem of filtered-Reactions.tbl (DriesClose/Validation-PaRMMoSaHN), a genome-scale metabolic model of an organism or community that the file does not name: 17 reactions and 2 genes.

1. ATP:2'-deoxy-5-hydroxymethylcytidine-5'-diphosphate phosphotransferase, EC 2.7.4.6
   ATP + 2'-Deoxy-5-hydroxymethylcytidine-5'-diphosphate <=> ADP + 2'-Deoxy-5-hydroxymethylcytidine-5'-triphosphate  (cytosol)
   Genes: EGBHEG_24165

2. ATP:UDP phosphotransferase, EC 2.7.4.6
   ATP + UDP <=> ADP + UTP  (cytosol)
   Genes: EGBHEG_24165

3. ATP:GDP phosphotransferase, EC 2.7.4.6
   ATP + GDP <=> ADP + GTP  (cytosol)
   Genes: EGBHEG_24165

4. ATP:nucleoside-diphosphate phosphotransferase, EC 2.7.4.6
   ATP + NDP <=> ADP + NTP  (cytosol)
   Genes: EGBHEG_24165

5. ATP:CDP phosphotransferase, EC 2.7.4.6
   ATP + CDP <=> ADP + CTP  (cytosol)
   Genes: EGBHEG_24165

6. ATP:IDP phosphotransferase, EC 2.7.4.6
   ATP + IDP <=> ADP + ITP  (cytosol)
   Genes: EGBHEG_24165

7. ATP:dTDP phosphotransferase, EC 2.7.4.6
   ATP + dTDP <=> ADP + TTP  (cytosol)
   Genes: EGBHEG_24165

8. ATP:dIDP phosphotransferase, EC 2.7.4.6
   ATP + dIDP <=> ADP + dITP  (cytosol)
   Genes: EGBHEG_24165

9. ATP:dADP phosphotransferase, EC 2.7.4.6
   ATP + dADP <=> ADP + dATP  (cytosol)
   Genes: EGBHEG_24165

10. ATP:dGDP phosphotransferase, EC 2.7.4.6
   ATP + dGDP <=> ADP + dGTP  (cytosol)
   Genes: EGBHEG_24165

11. ATP:dCDP phosphotransferase, EC 2.7.4.6
   ATP + dCDP <=> ADP + dCTP  (cytosol)
   Genes: EGBHEG_24165

12. ATP:dUDP phosphotransferase, EC 2.7.4.6
   ATP + dUDP <=> ADP + dUTP  (cytosol)
   Genes: EGBHEG_24165

13. 2'-Deoxyadenosine 5'-diphosphate:oxidized-thioredoxin 2'-oxidoreductase, EC 1.17.4.1
   ADP + trdrd => H2O + dADP + trdox  (cytosol)
   Genes: EGBHEG_24050

14. 2'-Deoxyribonucleoside diphosphate:oxidized-thioredoxin 2'-oxidoreductase, EC 1.17.4.1
   H2O + trdox + 2'-Deoxyribonucleoside diphosphate <=> trdrd + Ribonucleoside diphosphate  (cytosol)
   Genes: EGBHEG_24050

15. 2'-Deoxyguanosine 5'-diphosphate:oxidized-thioredoxin 2'-oxidoreductase, EC 1.17.4.1
   GDP + trdrd => H2O + dGDP + trdox  (cytosol)
   Genes: EGBHEG_24050

16. 2'-Deoxyuridine 5'-diphosphate:oxidized-thioredoxin 2'-oxidoreductase, EC 1.17.4.1
   UDP + trdrd => H2O + dUDP + trdox  (cytosol)
   Genes: EGBHEG_24050

17. 2'-Deoxycytidine diphosphate:oxidized-thioredoxin 2'-oxidoreductase, EC 1.17.4.1
   CDP + trdrd => H2O + dCDP + trdox  (cytosol)
   Genes: EGBHEG_24050

Genes: EGBHEG_24165, EGBHEG_24050

Subsystem: guanosine deoxyribonucleotides de novo biosynthesis I